filtered-Reactions.tbl (DriesClose/Validation-PaRMMoSaHN): lotaustralin degradation
Organism: an organism or community that the file does not name
15 reactions and 8 genes.

1. cellobiose glucohydrolase, EC 3.2.1.21
   H2O + CELB → 2 beta-D-Glucose  (cytosol)
   Genes: MAHDIM_01490 or MAHDIM_02715 or MAHDIM_03345 or MAHDIM_04840 or MAHDIM_07670 or MAHDIM_07930 or MAHDIM_08090 or MAHDIM_09415

2. cellobiose glucohydrolase, EC 3.2.1.21
   H2O + CELB → 2 D-Glucose  (cytosol)
   Genes: MAHDIM_01490 or MAHDIM_02715 or MAHDIM_03345 or MAHDIM_04840 or MAHDIM_07670 or MAHDIM_07930 or MAHDIM_08090 or MAHDIM_09415

3. beta-glucosidase (methyl-alpha-D-glucoside), EC 3.2.1.21
   H2O + alpha-Methyl-D-glucoside ⇌ D-Glucose + Methanol  (cytosol)
   Genes: MAHDIM_01490 or MAHDIM_02715 or MAHDIM_03345 or MAHDIM_04840 or MAHDIM_07670 or MAHDIM_07930 or MAHDIM_08090 or MAHDIM_09415

4. beta-glucosidase, EC 3.2.1.21
   H2O + beta-Methylglucoside ⇌ D-Glucose + Methanol  (cytosol)
   Genes: MAHDIM_01490 or MAHDIM_02715 or MAHDIM_03345 or MAHDIM_04840 or MAHDIM_07670 or MAHDIM_07930 or MAHDIM_08090 or MAHDIM_09415

5. beta-D-Glucosyl-2-coumarinate glucohydrolase, EC 3.2.1.21
   H2O + beta-D-Glucosyl-2-coumarinate → D-Glucose + 2-Coumarinate  (cytosol)
   Genes: MAHDIM_01490 or MAHDIM_02715 or MAHDIM_03345 or MAHDIM_04840 or MAHDIM_07670 or MAHDIM_07930 or MAHDIM_08090 or MAHDIM_09415

6. D-Glucoside glucohydrolase, EC 3.2.1.21
   H2O + D-Glucoside → D-Glucose + ROH  (cytosol)
   Genes: MAHDIM_01490 or MAHDIM_02715 or MAHDIM_03345 or MAHDIM_04840 or MAHDIM_07670 or MAHDIM_07930 or MAHDIM_08090 or MAHDIM_09415

7. Cyanoglycoside glucohydrolase, EC 3.2.1.21
   H2O + Cyanoglycoside → D-Glucose + Cyanohydrin  (cytosol)
   Genes: MAHDIM_01490 or MAHDIM_02715 or MAHDIM_03345 or MAHDIM_04840 or MAHDIM_07670 or MAHDIM_07930 or MAHDIM_08090 or MAHDIM_09415

8. cellobiose glucohydrolase, EC 3.2.1.21
   H2O + beta-Cellobiose → 2 beta-D-Glucose  (cytosol)
   Genes: MAHDIM_01490 or MAHDIM_02715 or MAHDIM_03345 or MAHDIM_04840 or MAHDIM_07670 or MAHDIM_07930 or MAHDIM_08090 or MAHDIM_09415

9. cellobiose glucohydrolase, EC 3.2.1.21
   H2O + alpha-Cellobiose → 2 ALPHA-D-GLUCOSE  (cytosol)
   Genes: MAHDIM_01490 or MAHDIM_02715 or MAHDIM_03345 or MAHDIM_04840 or MAHDIM_07670 or MAHDIM_07930 or MAHDIM_08090 or MAHDIM_09415

10. Cyanoglycoside glucohydrolase, EC 3.2.1.21
   H2O + Cyanoglycoside → beta-D-Glucose + Cyanohydrin  (cytosol)
   Genes: MAHDIM_01490 or MAHDIM_02715 or MAHDIM_03345 or MAHDIM_04840 or MAHDIM_07670 or MAHDIM_07930 or MAHDIM_08090 or MAHDIM_09415

11. Cyanoglycoside glucohydrolase, EC 3.2.1.21
   H2O + Cyanoglycoside → Cyanohydrin + ALPHA-D-GLUCOSE  (cytosol)
   Genes: MAHDIM_01490 or MAHDIM_02715 or MAHDIM_03345 or MAHDIM_04840 or MAHDIM_07670 or MAHDIM_07930 or MAHDIM_08090 or MAHDIM_09415

12. beta-D-Glucosyl-2-coumarinate glucohydrolase, EC 3.2.1.21
   H2O + beta-D-Glucosyl-2-coumarinate → beta-D-Glucose + 2-Coumarinate  (cytosol)
   Genes: MAHDIM_01490 or MAHDIM_02715 or MAHDIM_03345 or MAHDIM_04840 or MAHDIM_07670 or MAHDIM_07930 or MAHDIM_08090 or MAHDIM_09415

13. beta-D-Glucosyl-2-coumarinate glucohydrolase, EC 3.2.1.21
   H2O + beta-D-Glucosyl-2-coumarinate → 2-Coumarinate + ALPHA-D-GLUCOSE  (cytosol)
   Genes: MAHDIM_01490 or MAHDIM_02715 or MAHDIM_03345 or MAHDIM_04840 or MAHDIM_07670 or MAHDIM_07930 or MAHDIM_08090 or MAHDIM_09415

14. 1,4-beta-D-Glucan glucohydrolase, EC 3.2.1.21
   H2O + Cellulose → beta-D-Glucose  (cytosol)
   Genes: MAHDIM_01490 or MAHDIM_02715 or MAHDIM_03345 or MAHDIM_04840 or MAHDIM_07670 or MAHDIM_07930 or MAHDIM_08090 or MAHDIM_09415

15. Extracellular cellulose degradation, EC 3.2.1.21
   499 H2O + Cellulose-e0 → 500 D-Glucose  (extracellular space)
   Genes: MAHDIM_01490 or MAHDIM_02715 or MAHDIM_03345 or MAHDIM_04840 or MAHDIM_07670 or MAHDIM_07930 or MAHDIM_08090 or MAHDIM_09415

Genes: MAHDIM_01490, MAHDIM_02715, MAHDIM_03345, MAHDIM_04840, MAHDIM_07670, MAHDIM_07930, MAHDIM_08090, MAHDIM_09415